Histidine metabolism in Campylobacter jejuni subsp. jejuni 81116
Subsystem of 407148.6 (emmamglass/PATHGENN), a genome-scale metabolic model of Campylobacter jejuni subsp. jejuni 81116. It holds 10 reactions and 12 genes.
The model file names no subsystems; reactions are grouped by the subsystem or pathway that their identifiers have in BiGG, VMH, KEGG or MetaCyc, so a group may be only a fragment of its pathway.
The model names genes by KEGG entries, such as cju:C8J_1499. These are probably homologs, not this organism's own genes.

reaction | equation | compartment | EC | gene rule | PMID
Phosphoribosyladenosine Triphosphate:Pyrophosphate Phosphoribosyltransferase | ATP + PRPP => Phosphoribosyl-ATP + PPi + H+ | cytosol | 2.4.2.17 | cju:C8J_1499 | -
Phosphoribosyl-Atp Pyrophosphatase | H2O + Phosphoribosyl-ATP => Phosphoribosyl-AMP + PPi + 2 H+ | cytosol | 3.6.1.31 | cju:C8J_1505 | -
1-(5-phospho-D-ribosyl)-AMP 1,6-hydrolase | H2O + Phosphoribosyl-AMP <=> phosphoribosylformiminoaicar-phosphate | cytosol | 3.5.4.19 | cju:C8J_1505 | -
1-(5-Phosphoribosyl)-5-[(5-Phosphoribosylamino)Methylideneamino]Imidazole-4-Carboxamide Ketol-Isomerase | phosphoribosylformiminoaicar-phosphate <=> phosphoribulosylformimino-AICAR-phosphate | cytosol | 5.3.1.16 | cju:C8J_1503 | -
GLUTAMIDOTRANS-RXN | L-Glutamine + phosphoribulosylformimino-AICAR-phosphate => D-erythro-imidazol-glycerol-phosphate + L-Glutamate + H+ + AICAR | cytosol | 2.4.2.-, 4.1.3.-, 4.3.2.10 | cju:C8J_1248 or cju:C8J_1504 or cju:C8J_1249 or rsy:RSUY_05230 or cju:C8J_1502 | -
5-Amino-2-oxopentanoate:2-oxoglutarate aminotransferase | L-Glutamate + imidazole acetol-phosphate <=> 2-Oxoglutarate + L-histidinol-phosphate | cytosol | 2.6.1.9 | cju:C8J_0294 | -
HISTIDPHOS-RXN | L-histidinol-phosphate + H2O => L-Histidinol + Phosphate | cytosol | 3.1.3.15 | cju:C8J_1501 | -
Histidinol dehydrogenase | NAD + L-Histidinol <=> NADH + H+ + L-Histidinal | cytosol | 1.1.1.23 | cju:C8J_1500 or tpi:TREPR_3204 | -
Histidinal dehydrogenase | L-Histidinal + H2O + NAD <=> L-Histidine + NADH + 2 H+ | cytosol | 1.1.1.23 | cju:C8J_1500 or tpi:TREPR_3204 | -
D-erythro-1-(Imidazol-4-yl)glycerol 3-phosphate hydro-lyase | D-erythro-imidazol-glycerol-phosphate => imidazole acetol-phosphate + H2O | cytosol | 4.2.1.19 | cju:C8J_1501 | -